One subsystem of AGORA 1.03 Vibrio parahaemolyticus RIMD 2210633, a genome-scale metabolic model of Vibrio parahaemolyticus RIMD 2210633: 24 reactions and 39 genes.

1. aldehyde dehydrogenase (aminoacetaldehyde, nad[c])
   Aminoacetaldehyde + Water + Nicotinamide adenine dinucleotide <=> Glycine + 2 proton + Nicotinamide adenine dinucleotide - reduced  (cytosol)
   Genes: g.421.peg.2419 or g.421.peg.962

2. 2-Oxogluterate synthase
   carbon dioxide + Nicotinamide adenine dinucleotide - reduced + Succinyl-CoA => 2-Oxoglutarate + Coenzyme A + Nicotinamide adenine dinucleotide  (cytosol)
   Genes: 223926.1.peg.847 or 223926.1.peg.848

3. alcohol dehydrogenase (glycerol), EC 1.1.1.21, 1.1.1.72
   D-Glyceraldehyde + proton + Nicotinamide adenine dinucleotide - reduced <=> Glycerol + Nicotinamide adenine dinucleotide  (cytosol)
   Genes: g.421.peg.2310 or g.421.peg.434 or g.421.peg.1524

4. Dihydroxyacetone phosphotransferase, EC 2.7.1.121
   glycerone + Phosphoenolpyruvate => Dihydroxyacetone phosphate + pyruvate  (cytosol)
   Genes: g.421.peg.2470 or g.421.peg.2470 or g.421.peg.2470 or g.421.peg.2289 or g.421.peg.2470 or g.421.peg.2185

5. Methylglyoxal Synthase, EC 4.2.3.3
   Dihydroxyacetone phosphate => methylglyoxal + hydrogenphosphate  (cytosol)
   Genes: g.421.peg.2690 or g.421.peg.2933 or g.421.peg.4233

6. Lactoylglutathione Lyase, EC 4.4.1.5
   Reduced glutathione + methylglyoxal => (R)-S-lactoylglutathionate(1-)  (cytosol)
   Genes: g.421.peg.3314 or g.421.peg.2627 or g.421.peg.2531 or g.421.peg.1477 or g.421.peg.1576

7. Hydroxyacylglutathione Hydrolase, EC 3.1.2.6
   Water + (R)-S-lactoylglutathionate(1-) => Reduced glutathione + proton + (R)-lactate  (cytosol)
   Genes: g.421.peg.1742

8. D-Lactate dehydrogenase irreversible
   2 Ferricytochrome c + (R)-lactate => 2 Ferrocytochrome C + 2 proton + pyruvate  (cytosol)
   Genes: g.421.peg.3983 or g.421.peg.2173

9. D-Lactate Dehydrogenase, EC 1.1.1.28
   (R)-lactate + Nicotinamide adenine dinucleotide <=> proton + Nicotinamide adenine dinucleotide - reduced + pyruvate  (cytosol)
   Genes: (g.421.peg.3983 or g.421.peg.2173) or (g.421.peg.3983 or g.421.peg.2173)

10. pyruvaldehyde NAD oxidoreductase
   Water + methylglyoxal + Nicotinamide adenine dinucleotide <=> 2 proton + Nicotinamide adenine dinucleotide - reduced + pyruvate  (cytosol)
   Genes: g.421.peg.673

11. pyruvate formate lyase, EC 2.3.1.54
   Coenzyme A + pyruvate => Acetyl-CoA + Formate  (cytosol)
   Genes: (g.421.peg.3447 or g.421.peg.4557 or g.421.peg.4015) or (g.421.peg.4281 or g.421.peg.3792)

12. acetaldehyde dehydrogenase (acetylating), EC 1.2.1.10
   acetaldehyde + Coenzyme A + Nicotinamide adenine dinucleotide <=> Acetyl-CoA + proton + Nicotinamide adenine dinucleotide - reduced  (cytosol)
   Genes: g.421.peg.1524

13. Acetyl-CoA:carbon-dioxide ligase (ADP-forming)
   Acetyl-CoA + Carboxybiotin-carboxyl-carrier protein => Holocarboxylase (biotin covalent bound to Lys residue of apoC) + Malonyl-CoA  (cytosol)
   Genes: (g.421.peg.3310 or g.421.peg.1116) and g.421.peg.1730

14. phosphotransacetylase, EC 2.3.1.8
   Acetyl-CoA + hydrogenphosphate <=> Acetyl phosphate + Coenzyme A  (cytosol)
   Genes: g.421.peg.1544

15. acetate kinase, EC 2.7.2.1, 2.7.2.15
   acetate + ATP <=> Acetyl phosphate + ADP  (cytosol)
   Genes: g.421.peg.1403 or g.421.peg.2553

16. acylphosphatase (2), EC 3.6.1.7
   Acetyl phosphate + Water => acetate + proton + hydrogenphosphate  (cytosol)
   Genes: g.421.peg.716

17. D-lactate dehydrogenase
   (R)-lactate + Ubiquinone-8 => pyruvate + Ubiquinol-8  (cytosol)
   Genes: g.421.peg.3983 or g.421.peg.2173

18. S lactate acetaldehyde lyase formate forming, irreversible
   (S)-lactate => acetaldehyde + Formate  (cytosol)
   Genes: g.421.peg.1093

19. Lactaldehyde Dehydrogenase, EC 1.2.1.23, 1.2.1.3
   Water + (R)-lactaldehyde + Nicotinamide adenine dinucleotide => 2 proton + (R)-lactate + Nicotinamide adenine dinucleotide - reduced  (cytosol)
   Genes: g.421.peg.673

20. L-Lactate dehydrogenase, irreversible
   2 Ferricytochrome c + (S)-lactate => 2 Ferrocytochrome C + 2 proton + pyruvate  (cytosol)
   Genes: g.421.peg.3449 or g.421.peg.2407

21. L-Lactate dehydrogenase (ubiquinone), EC 1.1.2.3
   (S)-lactate + Ubiquinone-8 => pyruvate + Ubiquinol-8  (cytosol)
   Genes: g.421.peg.2407 or g.421.peg.3449

22. L-Lactate dehydrogenase (menaquinone), EC 1.1.2.3
   (S)-lactate + Menaquinone 8 => Menaquinol 8 + pyruvate  (cytosol)
   Genes: g.421.peg.2407 or g.421.peg.3449

23. Malic Enzyme (NADP), EC 1.1.1.40
   (S)-malate(2-) + Nicotinamide adenine dinucleotide phosphate => carbon dioxide + Nicotinamide adenine dinucleotide phosphate - reduced + pyruvate  (cytosol)
   Genes: g.421.peg.1776

24. phosphoenolpyruvate carboxylase, EC 4.1.1.31
   carbon dioxide + Water + Phosphoenolpyruvate => proton + Oxaloacetate + hydrogenphosphate  (cytosol)
   Genes: g.421.peg.1680

Subsystem: Pyruvate metabolism